One subsystem of Glycine_max_SEED_model (dengxiao01/model_contorl), a genome-scale metabolic model of Glycine max: 14 reactions and 7 genes.
The model file names no subsystems; reactions are grouped by the subsystem or pathway that their identifiers have in BiGG, VMH, KEGG or MetaCyc, so a group may be only a fragment of its pathway.

1. Tetrahydrofolate:L-glutamate gamma-ligase (ADP-forming), EC 6.3.2.17
   ATP + L-Glutamate + Tetrahydrofolate -> ADP + Phosphate + H+ + THF-L-glutamate  (cytosol_0)
   Genes: Glyma.18G034200.1 or Glyma.02G251400.1 or Glyma.14G065400.1

2. Tetrahydrofolate:L-glutamate gamma-ligase (ADP-forming), EC 6.3.2.17
   ATP + L-Glutamate + Tetrahydrofolate -> ADP + Phosphate + H+ + THF-L-glutamate  (mitochondria_0)
   Genes: Glyma.18G034200.1 or Glyma.02G251400.1 or Glyma.14G065400.1

3. chorismate:L-glutamine aminotransferase, EC 2.6.1.85
   L-Glutamine + Chorismate <-> L-Glutamate + ADC  (stroma_0)
   Genes: unknown gene

4. Tetrahydrofolate:L-glutamate gamma-ligase (ADP-forming), EC 6.3.2.17
   ATP + L-Glutamate + Tetrahydrofolate -> ADP + Phosphate + H+ + THF-L-glutamate  (stroma_0)
   Genes: Glyma.18G034200.1 or Glyma.02G251400.1 or Glyma.14G065400.1

5. aminodeoxychorismate lyase d0, EC 4.1.3.38
   ADC -> Pyruvate + H+ + ABEE  (stroma_0)
   Genes: Glyma.17G190800.1 or Glyma.06G082700.1

6. ATP 2 amino 4 hydroxy 6 hydroxymethyl 7 8 dihydropteridine 6 pyrophosphotransferase m0, EC 2.7.6.3
   ATP + 6-hydroxymethyl dihydropterin -> AMP + H+ + 2-Amino-4-hydroxy-6-hydroxymethyl-7-8-dihydropteridinediphosphate  (mitochondria_0)
   Genes: Glyma.02G120400.1

7. 2 amino 4 hydroxy 6 hydroxymethyl 7 8 dihydropteridine diphosphate 4 aminobenzoate 2 amino 4 hydroxydihydropteridine 6 methenyltransferase m0, EC 2.5.1.15
   ABEE + 2-Amino-4-hydroxy-6-hydroxymethyl-7-8-dihydropteridinediphosphate -> PPi + H+ + Dihydropteroate  (mitochondria_0)
   Genes: Glyma.02G120400.1

8. 7,8-dihydrofolate synthetase, EC 6.3.2.12, 6.3.2.17
   ATP + L-Glutamate + Dihydropteroate -> ADP + Phosphate + H+ + Dihydrofolate  (mitochondria_0)
   Genes: unknown gene

9. 2 amino 4 hydroxy 6 D erythro 1 2 3 trihydroxypropyl 7 8 dihydropteridine glycolaldehyde lyase, EC 4.1.2.25
   Dihydroneopterin <-> Glycolaldehyde + 6-hydroxymethyl dihydropterin  (cytosol_0)
   Genes: unknown gene

10. ATP 2 amino 4 hydroxy 6 hydroxymethyl 7 8 dihydropteridine 6 pyrophosphotransferase, EC 2.7.6.3
   ATP + 6-hydroxymethyl dihydropterin -> AMP + H+ + 2-Amino-4-hydroxy-6-hydroxymethyl-7-8-dihydropteridinediphosphate  (cytosol_0)
   Genes: Glyma.02G120400.1

11. 2 amino 4 hydroxy 6 hydroxymethyl 7 8 dihydropteridine diphosphate 4 aminobenzoate 2 amino 4 hydroxydihydropteridine 6 methenyltransferase, EC 2.5.1.15
   ABEE + 2-Amino-4-hydroxy-6-hydroxymethyl-7-8-dihydropteridinediphosphate -> PPi + H+ + Dihydropteroate  (cytosol_0)
   Genes: Glyma.02G120400.1

12. Dihydroneopterin monophosphate dephosphorylase, EC 3.6.1.-
   Phosphate + Dihydroneopterin <-> H2O + Dihydroneopterin phosphate  (cytosol_0)
   Genes: unknown gene

13. Dihydroneopterin triphosphate pyrophosphatase, EC 3.6.1.-, 3.6.1.67
   H2O + 7,8-Dihydroneopterin 3'-triphosphate -> PPi + 2 H+ + Dihydroneopterin phosphate  (cytosol_0)
   Genes: Glyma.01G090900.1

14. aminodeoxychorismate lyase, EC 4.1.3.38
   ADC -> Pyruvate + H+ + ABEE  (cytosol_0)
   Genes: Glyma.17G190800.1 or Glyma.06G082700.1

Subsystem: Folate biosynthesis